A KEGG organism pathway
Organism: Limnohabitans sp. TEGF004 (Prokaryotes > Bacteria > Betaproteobacteria > Limnohabitans)
Genes are placed on KEGG's reference pathway by orthology. The organism may not use every step.
Only part of this genome's gene assignments is listed here.

## Genes
* ppk (LTEGF4_14240): polyphosphate kinase [K00937; EC 2.7.4.1]
* pnp (LTEGF4_07170): polyribonucleotide nucleotidyltransferase [K00962; EC 2.7.7.8]
* pcnB (LTEGF4_18300): poly(A) polymerase [K00970; EC 2.7.7.19]
* eno (LTEGF4_10460): enolase 1/2/3 [K01689; EC 4.2.1.11]
* nitA (LTEGF4_13770): transcription termination factor Rho [K03628]
* recQ_1 (LTEGF4_00300): ATP-dependent DNA helicase RecQ [K03654; EC 5.6.2.4]
* recQ_2 (LTEGF4_11060): ATP-dependent DNA helicase RecQ [K03654; EC 5.6.2.4]
* hfq (LTEGF4_11360): host factor-I protein [K03666]
* dnaK (LTEGF4_14980): molecular chaperone DnaK [K04043]
* groL (LTEGF4_02910): chaperonin GroEL [K04077; EC 5.6.1.7]
* LTEGF4_20250: hypothetical protein [K08300; EC 3.1.26.12]
* rppH (LTEGF4_21930): putative (di)nucleoside polyphosphate hydrolase [K08311; EC 3.6.1.-]
* rhlE_1 (LTEGF4_06030): ATP-dependent RNA helicase RhlE [K11927; EC 5.6.2.7]
* rhlE-2 (LTEGF4_06750): ATP-dependent RNA helicase RhlE [K11927; EC 5.6.2.7]
* rhlE_2 (LTEGF4_19920): ATP-dependent RNA helicase RhlE [K11927; EC 5.6.2.7]
* vacB (LTEGF4_10070): ribonuclease R [K12573; EC 3.1.13.1]

Name of this pathway: RNA degradation - Limnohabitans sp. TEGF004
KEGG pathway limt03018
Class: Genetic Information Processing > Folding, sorting and degradation

The correct processing, quality control and turnover of cellular RNA molecules are critical to many aspects in the expression of genetic information. In eukaryotes, two major pathways of mRNA decay exist and both pathways are initiated by poly(A) shortening of the mRNA. In the 5' to 3' pathway, this is followed by decapping which then permits the 5' to 3' exonucleolytic degradation of transcripts. In the 3' to 5' pathway, the exosome, a large multisubunit complex, plays a key role. The exosome exists in archaeal cells, too. In bacteria, endoribonuclease E, a key enzyme involved in RNA decay and processing, organizes a protein complex called degradosome. RNase E or R interacts with the phosphate-dependent exoribonuclease polynucleotide phosphorylase, DEAD-box helicases, and additional factors in the RNA-degrading complex.
